One subsystem of BY (cumbof/muODE), a genome-scale metabolic model of an organism or community that the file does not name: 4 reactions and 1 gene.

1. myristate-[acyl-carrier-protein] ligase, EC 6.2.1.20
   ATP + ACP + Myristic acid → PPi + H+ + AMP + Myristoyl-ACP  (cytosol)
   Genes: CM170637_1_645
   MetaNetX MNXR117985

2. laurate-[acyl-carrier-protein] ligase, EC 6.2.1.20
   ATP + ACP + ddca → PPi + H+ + AMP + Dodecanoyl-ACP  (cytosol)
   Genes: CM170637_1_645
   MetaNetX MNXR117984

3. acyl-[acyl-carrier-protein] synthetase  (n-C10:0), EC 6.2.1.20
   ATP + ACP + Decanoate → PPi + H+ + AMP + Decanoyl-ACP  (cytosol)
   Genes: CM170637_1_645

4. acyl-[acyl-carrier-protein] synthetase  (n-C8:0), EC 6.2.1.20
   ATP + ACP + octanoate → PPi + H+ + AMP + Octanoyl-ACP  (cytosol)
   Genes: CM170637_1_645
   MetaNetX MNXR121825

Subsystem: heptadecane biosynthesis